2702.328 (emmamglass/bacterialvaginosis_interactions): Biosynthesis of unsaturated fatty acids
Organism: Gardnerella vaginalis
11 reactions and 2 genes.
The model file names no subsystems; reactions are grouped by the subsystem or pathway that their identifiers have in BiGG, VMH, KEGG or MetaCyc, so a group may be only a fragment of its pathway.
Identifiers like sper:EW093_07135 are KEGG genes, often of other species, which seem to stand in for this genome's matching genes.

1. rxn11714 (rxn11714_c), EC 3.1.2.2
   (5Z,8Z,11Z,14Z,17Z)-Icosapentaenoyl-CoA + H2O -> Eicosapentaenoic acid + CoA + H+  (cytosol)
   Genes: sper:EW093_07135

2. rxn11717 (rxn11717_c), EC 3.1.2.2
   8,11,14-Icosatrienoyl-CoA + H2O -> 8,11,14-Icosatrienoate + CoA + H+  (cytosol)
   Genes: sper:EW093_07135

3. Arachidoyl-Coa Hydrolase (rxn25713_c), EC 3.1.2.2
   Icosanoyl-CoA + H2O -> Arachidic acid + CoA + H+  (cytosol)
   Genes: sper:EW093_07135

4. Oleoyl-CoA hydrolase (rxn33702_c), EC 3.1.2.-, 3.1.2.2
   Oleoyl-CoA + H2O -> Oleate + CoA + H+  (cytosol)
   Genes: sper:EW093_07135

5. rxn11713 (rxn11713_c), EC 3.1.2.2
   alpha-Linolenoyl-CoA + H2O -> Linolenate + CoA + H+  (cytosol)
   Genes: sper:EW093_07135

6. Stearoyl-CoA hydrolase (rxn25709_c), EC 3.1.2.2
   strcoa + H2O -> ocdca + CoA + H+  (cytosol)
   Genes: sper:EW093_07135

7. rxn11715 (rxn11715_c), EC 3.1.2.2
   (4Z,7Z,10Z,13Z,16Z,19Z)-Docosahexaenoyl-CoA + H2O -> Docosahexaenoic acid + CoA + H+  (cytosol)
   Genes: sper:EW093_07135

8. LINOLEOYL-RXN (rxn37686_c), EC 3.1.2.-, 3.1.2.2
   Linoleoyl-CoA + H2O -> Linoleate + CoA + H+  (cytosol)
   Genes: sper:EW093_07135

9. rxn11716 (rxn11716_c), EC 3.1.2.2
   gamma-Linolenoyl-CoA + H2O -> Gamolenic acid + CoA + H+  (cytosol)
   Genes: sper:EW093_07135

10. R08183 (rxn33728_c), EC 3.1.2.2
   Arachidonyl-CoA + H2O -> Arachidonate + CoA + H+  (cytosol)
   Genes: sper:EW093_07135

11. rxn07573 (rxn07573_c), EC 1.1.1.-
   3-Oxostearoyl-CoA + NADPH + H+ <-> 3-Hydroxystearoyl-CoA + NADP  (cytosol)
   Genes: gvh:HMPREF9231_0565